One subsystem of AGORA2 Escherichia coli O111 H str 11128, a genome-scale metabolic model of Escherichia coli O111 H str 11128, version 2.01: 6 reactions and 3 genes.

1. carbamate hydro-lyase, EC 4.2.1.104
   Cyanate + H2O -> Carbamate  (cytosol)
   Genes: ECO111_RS01940
   MetaNetX MNXR17227

2. carbamate hydro-lyase, EC 4.2.1.104
   Carbamate + 2 H+ <-> CO2 + Ammonium  (cytosol)
   Genes: ECO111_RS01940
   MetaNetX MNXR81877

3. Cyanate C-N-lyase
   Cyanate + H+ + Bicarbonate <-> Carbamate + CO2  (cytosol)
   Genes: ECO111_RS01940

4. nitric oxide dioxygenase, EC 1.14.12.17
   NADH + 2 Nitric oxide + 2 O2 -> H+ + NAD+ + 2 Nitrate  (cytosol)
   Genes: 585396.4.3383_88.peg
   MetaNetX MNXR3849

5. nitric oxide dioxygenase, EC 1.14.12.17
   NADPH + 2 Nitric oxide + 2 O2 -> H+ + NADP+ + 2 Nitrate  (cytosol)
   Genes: 585396.4.3383_88.peg
   MetaNetX MNXR3850

6. Ureidoglycolate hydrolase, EC 3.5.3.19
   H2O + 2 H+ + (-)-Ureidoglycolate -> CO2 + glyoxylate + 2 Ammonium  (cytosol)
   Genes: ECO111_RS02780
   MetaNetX MNXR84388

Subsystem: Nitrogen metabolism